target_model_Cluster16_t1pks_otherks_t2pks (kaist-sbml/gem): Membrane Lipid Metabolism
Organism: an organism or community that the file does not name
45 reactions and 54 genes.

1. acetyl-CoA acyltransferase (hexadecanoyl-CoA) (r)
   CoA + 3-Oxooctadecanoyl-CoA <=> Palmitoyl-CoA (n-C16:0CoA) + Acetyl-CoA  (cytoplasm)
   Genes: SAP1_RS08925 or SAP1_RS30200 or SAP1_RS18210 or SAP1_RS11745 or SAP1_RS36190 or SAP1_RS08535 or SAP1_RS14895 or SAP1_RS07410 or SAP1_RS31995 or SAP1_RS30200 or SAP1_RS36190 or SAP1_RS08535 or SAP1_RS14895 or SAP1_RS07410 or SAP1_RS31995

2. acetyl-CoA C-acetyltransferase, EC 2.3.1.9
   2 Acetyl-CoA <=> Acetoacetyl-CoA + CoA  (cytoplasm)
   Genes: SAP1_RS08925 or SAP1_RS30200 or SAP1_RS18210 or SAP1_RS11745 or SAP1_RS36190 or SAP1_RS08535 or SAP1_RS14895 or SAP1_RS07410 or SAP1_RS31995 or SAP1_RS08925 or SAP1_RS30200 or SAP1_RS18210 or SAP1_RS11745 or SAP1_RS36190 or SAP1_RS08535 or SAP1_RS14895 or SAP1_RS07410 or SAP1_RS31995 or SAP1_RS08925 or SAP1_RS30200 or SAP1_RS18210 or SAP1_RS11745 or SAP1_RS36190 or SAP1_RS08535 or SAP1_RS14895 or SAP1_RS07410 or SAP1_RS31995

3. 3-hydroxyacyl-CoA dehydrogenase (acetoacetyl-CoA), EC 1.1.1.35
   H+ + NADH + Acetoacetyl-CoA <=> (S)-3-Hydroxybutanoyl-CoA + NAD+  (cytoplasm)
   Genes: SAP1_RS08920 or SAP1_RS22615 or SAP1_RS34750 or SAP1_RS11750 or SAP1_RS10095 or SAP1_RS14965

4. acetyl-CoA C-acyltransferase (butanoyl-CoA) (r), EC 2.3.1.16, 2.3.1.9
   Acetyl-CoA + Butanoyl-CoA <=> 3-Oxohexanoyl-CoA + CoA  (cytoplasm)
   Genes: SAP1_RS08925 or SAP1_RS30200 or SAP1_RS18210 or SAP1_RS11745 or SAP1_RS36190 or SAP1_RS08535 or SAP1_RS14895 or SAP1_RS07410 or SAP1_RS31995 or SAP1_RS30200 or SAP1_RS36190 or SAP1_RS08535 or SAP1_RS14895 or SAP1_RS07410 or SAP1_RS31995

5. 3-hydroxyacyl-CoA dehydrogenase (3-oxohexanoyl-CoA), EC 1.1.1.211, 1.1.1.35
   H+ + NADH + 3-Oxohexanoyl-CoA <=> (S)-3-Hydroxyhexanoyl-CoA + NAD+  (cytoplasm)
   Genes: SAP1_RS08920 or SAP1_RS22615 or SAP1_RS34750 or SAP1_RS11750 or SAP1_RS10095 or SAP1_RS14965

6. 3-hydroxyacyl-CoA dehydratase (3-hydroxyhexanoyl-CoA), EC 4.2.1.17, 4.2.1.74
   (S)-3-Hydroxyhexanoyl-CoA <=> H2O + trans-Hex-2-enoyl-CoA  (cytoplasm)
   Genes: SAP1_RS08920 or SAP1_RS22615 or SAP1_RS34750 or SAP1_RS11750 or SAP1_RS10095 or SAP1_RS14965

7. acyl-CoA dehydrogenase (hexanoyl-CoA), EC 1.3.99.3
   FAD + Hexanoyl-CoA (n-C6:0CoA) <=> trans-Hex-2-enoyl-CoA + FADH2  (cytoplasm)
   Genes: SAP1_RS10125 or SAP1_RS34075 or SAP1_RS07395 or SAP1_RS34005 or SAP1_RS35640 or SAP1_RS10125 or SAP1_RS20045 or SAP1_RS04105 or SAP1_RS06840 or SAP1_RS13430 or SAP1_RS27290 or SAP1_RS07235 or SAP1_RS33720 or SAP1_RS27315 or SAP1_RS34005 or SAP1_RS36710 or SAP1_RS25995

8. acetyl-CoA C-acyltransferase (hexanoyl-CoA) (r), EC 2.3.1.9
   Hexanoyl-CoA (n-C6:0CoA) + Acetyl-CoA <=> CoA + 3-Oxooctanoyl-CoA  (cytoplasm)
   Genes: SAP1_RS08925 or SAP1_RS30200 or SAP1_RS18210 or SAP1_RS11745 or SAP1_RS36190 or SAP1_RS08535 or SAP1_RS14895 or SAP1_RS07410 or SAP1_RS31995 or SAP1_RS30200 or SAP1_RS36190 or SAP1_RS08535 or SAP1_RS14895 or SAP1_RS07410 or SAP1_RS31995

9. 3-hydroxyacyl-CoA dehydrogenase (3-oxooctanoyl-CoA), EC 1.1.1.211, 1.1.1.35
   H+ + NADH + 3-Oxooctanoyl-CoA <=> NAD+ + (S)-3-Hydroxyoctanoyl-CoA  (cytoplasm)
   Genes: SAP1_RS08920 or SAP1_RS22615 or SAP1_RS34750 or SAP1_RS11750 or SAP1_RS10095 or SAP1_RS14965

10. 3-hydroxyacyl-CoA dehydratase (3-hydroxyoctanoyl-CoA), EC 4.2.1.17, 4.2.1.74
   (S)-3-Hydroxyoctanoyl-CoA <=> H2O + trans-Oct-2-enoyl-CoA  (cytoplasm)
   Genes: SAP1_RS08920 or SAP1_RS22615 or SAP1_RS34750 or SAP1_RS11750 or SAP1_RS10095 or SAP1_RS14965

11. acyl-CoA dehydrogenase (octanoyl-CoA), EC 1.3.3.6, 1.3.8.7, 1.3.8.8
   Octanoyl-CoA (n-C8:0CoA) + FAD <=> FADH2 + trans-Oct-2-enoyl-CoA  (cytoplasm)
   Genes: SAP1_RS10125 or SAP1_RS34075 or SAP1_RS07395 or SAP1_RS34005 or SAP1_RS35640 or SAP1_RS10125 or SAP1_RS20045 or SAP1_RS04105 or SAP1_RS06840 or SAP1_RS13430 or SAP1_RS27290 or SAP1_RS07235 or SAP1_RS33720 or SAP1_RS27315 or SAP1_RS34005 or SAP1_RS36710 or SAP1_RS25995

12. acetyl-CoA C-acyltransferase (octanoyl-CoA) (r), EC 2.3.1.16, 2.3.1.9
   Octanoyl-CoA (n-C8:0CoA) + Acetyl-CoA <=> 3-Oxodecanoyl-CoA + CoA  (cytoplasm)
   Genes: SAP1_RS08925 or SAP1_RS30200 or SAP1_RS18210 or SAP1_RS11745 or SAP1_RS36190 or SAP1_RS08535 or SAP1_RS14895 or SAP1_RS07410 or SAP1_RS31995 or SAP1_RS30200 or SAP1_RS36190 or SAP1_RS08535 or SAP1_RS14895 or SAP1_RS07410 or SAP1_RS31995

13. 3-hydroxyacyl-CoA dehydrogenase (3-oxodecanoyl-CoA), EC 1.1.1.211, 1.1.1.35
   NADH + H+ + 3-Oxodecanoyl-CoA <=> NAD+ + (S)-3-Hydroxydecanoyl-CoA  (cytoplasm)
   Genes: SAP1_RS08920 or SAP1_RS22615 or SAP1_RS34750 or SAP1_RS11750 or SAP1_RS10095 or SAP1_RS14965

14. 3-hydroxyacyl-CoA dehydratase (3-hydroxydecanoyl-CoA), EC 4.2.1.17, 4.2.1.74
   (S)-3-Hydroxydecanoyl-CoA <=> H2O + trans-Dec-2-enoyl-CoA  (cytoplasm)
   Genes: SAP1_RS08920 or SAP1_RS22615 or SAP1_RS34750 or SAP1_RS11750 or SAP1_RS10095 or SAP1_RS14965

15. acyl-CoA dehydrogenase (decanoyl-CoA), EC 1.3.99.3
   Decanoyl-CoA (n-C10:0CoA) + FAD <=> trans-Dec-2-enoyl-CoA + FADH2  (cytoplasm)
   Genes: SAP1_RS10125 or SAP1_RS34075 or SAP1_RS07395 or SAP1_RS34005 or SAP1_RS35640 or SAP1_RS10125 or SAP1_RS20045 or SAP1_RS04105 or SAP1_RS06840 or SAP1_RS13430 or SAP1_RS27290 or SAP1_RS07235 or SAP1_RS33720 or SAP1_RS27315 or SAP1_RS34005 or SAP1_RS36710 or SAP1_RS25995

16. acetyl-CoA C-acyltransferase (decanoyl-CoA) (r), EC 2.3.1.9
   Decanoyl-CoA (n-C10:0CoA) + Acetyl-CoA <=> 3-Oxododecanoyl-CoA + CoA  (cytoplasm)
   Genes: SAP1_RS08925 or SAP1_RS30200 or SAP1_RS18210 or SAP1_RS11745 or SAP1_RS36190 or SAP1_RS08535 or SAP1_RS14895 or SAP1_RS07410 or SAP1_RS31995 or SAP1_RS30200 or SAP1_RS36190 or SAP1_RS08535 or SAP1_RS14895 or SAP1_RS07410 or SAP1_RS31995

17. 3-hydroxyacyl-CoA dehydrogenase (3-oxododecanoyl-CoA), EC 1.1.1.211, 1.1.1.35
   H+ + NADH + 3-Oxododecanoyl-CoA <=> (S)-3-Hydroxydodecanoyl-CoA + NAD+  (cytoplasm)
   Genes: SAP1_RS08920 or SAP1_RS22615 or SAP1_RS34750 or SAP1_RS11750 or SAP1_RS10095 or SAP1_RS14965

18. 3-hydroxyacyl-CoA dehydratase (3-hydroxydodecanoyl-CoA), EC 4.2.1.17, 4.2.1.74
   (S)-3-Hydroxydodecanoyl-CoA <=> H2O + trans-Dodec-2-enoyl-CoA  (cytoplasm)
   Genes: SAP1_RS08920 or SAP1_RS22615 or SAP1_RS34750 or SAP1_RS11750 or SAP1_RS10095 or SAP1_RS14965

19. acyl-CoA dehydrogenase (dodecanoyl-CoA), EC 1.3.3.6, 1.3.8.7, 1.3.8.8
   Dodecanoyl-CoA (n-C12:0CoA) + FAD <=> FADH2 + trans-Dodec-2-enoyl-CoA  (cytoplasm)
   Genes: SAP1_RS10125 or SAP1_RS34075 or SAP1_RS07395 or SAP1_RS34005 or SAP1_RS35640 or SAP1_RS10125 or SAP1_RS20045 or SAP1_RS04105 or SAP1_RS06840 or SAP1_RS13430 or SAP1_RS27290 or SAP1_RS07235 or SAP1_RS33720 or SAP1_RS27315 or SAP1_RS34005 or SAP1_RS36710 or SAP1_RS25995

20. acetyl-CoA C-acyltransferase (dodecanoyl-CoA) (r), EC 2.3.1.16, 2.3.1.9
   Dodecanoyl-CoA (n-C12:0CoA) + Acetyl-CoA <=> CoA + 3-Oxotetradecanoyl-CoA  (cytoplasm)
   Genes: SAP1_RS08925 or SAP1_RS30200 or SAP1_RS18210 or SAP1_RS11745 or SAP1_RS36190 or SAP1_RS08535 or SAP1_RS14895 or SAP1_RS07410 or SAP1_RS31995 or SAP1_RS30200 or SAP1_RS36190 or SAP1_RS08535 or SAP1_RS14895 or SAP1_RS07410 or SAP1_RS31995

21. 3-hydroxyacyl-CoA dehydrogenase (3-oxotetradecanoyl-CoA), EC 1.1.1.211, 1.1.1.35
   NADH + 3-Oxotetradecanoyl-CoA + H+ <=> (S)-3-Hydroxytetradecanoyl-CoA + NAD+  (cytoplasm)
   Genes: SAP1_RS08920 or SAP1_RS22615 or SAP1_RS34750 or SAP1_RS11750 or SAP1_RS10095 or SAP1_RS14965

22. 3-hydroxyacyl-CoA dehydratase (3-hydroxytetradecanoyl-CoA), EC 4.2.1.17, 4.2.1.74
   (S)-3-Hydroxytetradecanoyl-CoA <=> trans-Tetradec-2-enoyl-CoA + H2O  (cytoplasm)
   Genes: SAP1_RS08920 or SAP1_RS22615 or SAP1_RS34750 or SAP1_RS11750 or SAP1_RS10095 or SAP1_RS14965

23. acyl-CoA dehydrogenase (tetradecanoyl-CoA), EC 1.3.3.6, 1.3.8.7, 1.3.8.8
   FAD + Tetradecanoyl-CoA (n-C14:0CoA) <=> trans-Tetradec-2-enoyl-CoA + FADH2  (cytoplasm)
   Genes: SAP1_RS10125 or SAP1_RS34075 or SAP1_RS07395 or SAP1_RS34005 or SAP1_RS35640 or SAP1_RS10125 or SAP1_RS20045 or SAP1_RS04105 or SAP1_RS06840 or SAP1_RS13430 or SAP1_RS27290 or SAP1_RS07235 or SAP1_RS33720 or SAP1_RS27315 or SAP1_RS34005 or SAP1_RS36710 or SAP1_RS25995

24. 3-cis-2-trans-enoyl-CoA isomerase, EC 5.3.3.8
   Tetradecenoyl-CoA (n-C14:1CoA) <=> trans-Tetradec-2-enoyl-CoA  (cytoplasm)
   Genes: SAP1_RS08920 or SAP1_RS22615 or SAP1_RS34750 or SAP1_RS11750 or SAP1_RS10095 or SAP1_RS14965

25. acetyl-CoA C-acyltransferase (tetradecanoyl-CoA) (r), EC 2.3.1.155, 2.3.1.16, 2.3.1.9
   Tetradecanoyl-CoA (n-C14:0CoA) + Acetyl-CoA <=> CoA + 3-Oxohexadecanoyl-CoA  (cytoplasm)
   Genes: SAP1_RS08925 or SAP1_RS30200 or SAP1_RS18210 or SAP1_RS11745 or SAP1_RS36190 or SAP1_RS08535 or SAP1_RS14895 or SAP1_RS07410 or SAP1_RS31995 or SAP1_RS30200 or SAP1_RS36190 or SAP1_RS08535 or SAP1_RS14895 or SAP1_RS07410 or SAP1_RS31995

26. 3-hydroxyacyl-CoA dehydrogenase (3-oxohexadecanoyl-CoA), EC 1.1.1.211, 1.1.1.35
   H+ + 3-Oxohexadecanoyl-CoA + NADH <=> NAD+ + (S)-3-Hydroxyhexadecanoyl-CoA  (cytoplasm)
   Genes: SAP1_RS08920 or SAP1_RS22615 or SAP1_RS34750 or SAP1_RS11750 or SAP1_RS10095 or SAP1_RS14965

27. 3-hydroxyacyl-CoA dehydratase (3-hydroxyhexadecanoyl-CoA), EC 4.2.1.17, 4.2.1.74
   (S)-3-Hydroxyhexadecanoyl-CoA <=> H2O + trans-Hexadec-2-enoyl-CoA  (cytoplasm)
   Genes: SAP1_RS08920 or SAP1_RS22615 or SAP1_RS34750 or SAP1_RS11750 or SAP1_RS10095 or SAP1_RS14965

28. acyl-CoA dehydrogenase (hexadecanoyl-CoA), EC 1.3.3.6, 1.3.8.7, 1.3.8.8
   Palmitoyl-CoA (n-C16:0CoA) + FAD <=> FADH2 + trans-Hexadec-2-enoyl-CoA  (cytoplasm)
   Genes: SAP1_RS10125 or SAP1_RS34075 or SAP1_RS07395 or SAP1_RS34005 or SAP1_RS35640 or SAP1_RS10125 or SAP1_RS20045 or SAP1_RS04105 or SAP1_RS06840 or SAP1_RS13430 or SAP1_RS27290 or SAP1_RS07235 or SAP1_RS33720 or SAP1_RS27315 or SAP1_RS34005 or SAP1_RS36710 or SAP1_RS25995

29. 3-cis-2-trans-enoyl-CoA isomerase, EC 5.3.3.8
   Hexadecenoyl-CoA (n-C16:1CoA) <=> trans-Hexadec-2-enoyl-CoA  (cytoplasm)
   Genes: SAP1_RS08920 or SAP1_RS22615 or SAP1_RS34750 or SAP1_RS11750 or SAP1_RS10095 or SAP1_RS14965

30. acetyl-CoA carboxylase, EC 6.4.1.2
   Bicarbonate + ATP + Acetyl-CoA => ADP + Malonyl-CoA + Phosphate + H+  (cytoplasm)
   Genes: SAP1_RS29600 or SAP1_RS20050 or SAP1_RS34505 or SAP1_RS17330 or SAP1_RS27300

31. Malonyl-CoA-ACP transacylase, EC 2.3.1.-, 2.3.1.0, 2.3.1.39
   Malonyl-CoA + acyl carrier protein <=> Malonyl-[acyl-carrier protein] + CoA  (cytoplasm)
   Genes: (SAP1_RS29920 and SAP1_RS29910) or SCO0549 or SCO1267 or SCO1272

32. beta-ketoacyl-ACP synthase, EC 2.3.1.-, 2.3.1.179, 2.3.1.180
   Acetyl-ACP + H+ + Malonyl-[acyl-carrier protein] => acyl carrier protein + Acetoacetyl-ACP + CO2  (cytoplasm)
   Genes: SAP1_RS14805 or SAP1_RS12450 or SAP1_RS29905 or SAP1_RS18985 or SAP1_RS15360 or SAP1_RS12025 or SAP1_RS14805 or SAP1_RS14810 or SAP1_RS18960 or SAP1_RS12450 or SAP1_RS29905 or SAP1_RS18985 or SAP1_RS12445 or SAP1_RS15360 or SAP1_RS12025 or SAP1_RS00960

33. 2-Methyl-butanoyl-CoA-ACP transacylase
   2-Methylbutanoyl-CoA + acyl carrier protein <=> Ante-isovaleryl-ACP (ante-iso-C5:0ACP) + CoA  (cytoplasm)
   Genes: SAP1_RS29915 or SAP1_RS09690 or SAP1_RS12015 or SAP1_RS03555 or (SAP1_RS29910 and SAP1_RS29915 and SAP1_RS09690 and SAP1_RS12015 and SAP1_RS03555) or SCO0549 or SCO1267 or SCO1272

34. Acetyl-CoA ACP transacylase, EC 2.3.1.-, 2.3.1.179, 2.3.1.180
   acyl carrier protein + Acetyl-CoA <=> CoA + Acetyl-ACP  (cytoplasm)
   Genes: SAP1_RS29915 or SAP1_RS09690 or SAP1_RS12015 or SAP1_RS03555 or (SAP1_RS29910 and SAP1_RS29915 and SAP1_RS09690 and SAP1_RS12015 and SAP1_RS03555) or SCO0549 or SCO1267 or SCO1272

35. Butyryl-CoA-ACP transacylase
   acyl carrier protein + Butanoyl-CoA <=> CoA + Butyryl-ACP (n-C4:0ACP)  (cytoplasm)
   Genes: SAP1_RS29915 or SAP1_RS09690 or SAP1_RS12015 or SAP1_RS03555 or (SAP1_RS29910 and SAP1_RS29915 and SAP1_RS09690 and SAP1_RS12015 and SAP1_RS03555) or SCO0549 or SCO1267 or SCO1272

36. Isobutiryl-CoA-ACP transacylase
   Isobutyryl-CoA + acyl carrier protein <=> Isobutyryl-ACP (iso-C4:0ACP) + CoA  (cytoplasm)
   Genes: SAP1_RS29915 or SAP1_RS09690 or SAP1_RS12015 or SAP1_RS03555 or (SAP1_RS29910 and SAP1_RS29915 and SAP1_RS09690 and SAP1_RS12015 and SAP1_RS03555) or SCO0549 or SCO1267 or SCO1272

37. Isovaleryl-CoA-ACP transacylase
   acyl carrier protein + Isovaleryl-CoA <=> CoA + Isovaleryl-ACP (iso-C5:0ACP)  (cytoplasm)
   Genes: SAP1_RS29915 or SAP1_RS09690 or SAP1_RS12015 or SAP1_RS03555 or (SAP1_RS29910 and SAP1_RS29915 and SAP1_RS09690 and SAP1_RS12015 and SAP1_RS03555) or SCO0549 or SCO1267 or SCO1272

38. Propionyl-CoA-ACP transacylase
   Propanoyl-CoA + acyl carrier protein <=> Propionyl-ACP (n-C3:0ACP) + CoA  (cytoplasm)
   Genes: SAP1_RS29915 or SAP1_RS09690 or SAP1_RS12015 or SAP1_RS03555 or (SAP1_RS29910 and SAP1_RS29915 and SAP1_RS09690 and SAP1_RS12015 and SAP1_RS03555) or SCO0549 or SCO1267 or SCO1272

39. beta-ketoacyl-ACP synthase (2), EC 2.3.1.180
   Malonyl-[acyl-carrier protein] + Acetyl-CoA + H+ => CO2 + Acetoacetyl-ACP + CoA  (cytoplasm)
   Genes: SAP1_RS29915 or SAP1_RS09690 or SAP1_RS12015 or SAP1_RS03555 or (SAP1_RS29910 and SAP1_RS29915 and SAP1_RS09690 and SAP1_RS12015 and SAP1_RS03555) or SCO0549 or SCO1267 or SCO1272

40. Malonyl-ACP decarboxylase, EC 2.3.1, 4.1.1.87
   H+ + Malonyl-[acyl-carrier protein] => CO2 + Acetyl-ACP  (cytoplasm)
   Genes: SAP1_RS14805 or SAP1_RS12450 or SAP1_RS29905 or SAP1_RS18985 or SAP1_RS15360 or SAP1_RS12025

41. acyl-CoA dehydrogenase (butanoyl-CoA), EC 1.3.3.6, 1.3.8.1, 1.3.8.7
   FAD + Butanoyl-CoA <=> Crotonoyl-CoA + FADH2  (cytoplasm)
   Genes: SAP1_RS10125 or SAP1_RS34075 or SAP1_RS07395 or SAP1_RS34005 or SAP1_RS35640 or SAP1_RS10125 or SAP1_RS20045 or SAP1_RS04105 or SAP1_RS06840 or SAP1_RS13430 or SAP1_RS27290 or SAP1_RS07235 or SAP1_RS33720 or SAP1_RS27315 or SAP1_RS34005 or SAP1_RS36710 or SAP1_RS25995

42. acyl-CoA dehydrogenase (octadecanoyl-CoA)
   Stearoyl-CoA (n-C18:0CoA) + FAD <=> trans-Octadec-2-enoyl-CoA + FADH2  (cytoplasm)
   Genes: SAP1_RS10125 or SAP1_RS34075 or SAP1_RS07395 or SAP1_RS34005 or SAP1_RS35640 or SAP1_RS10125 or SAP1_RS20045 or SAP1_RS04105 or SAP1_RS06840 or SAP1_RS13430 or SAP1_RS27290 or SAP1_RS07235 or SAP1_RS33720 or SAP1_RS27315 or SAP1_RS34005 or SAP1_RS36710 or SAP1_RS25995

43. 3-cis-2-trans-enoyl-CoA isomerase, EC 5.3.3.8
   Octadecenoyl-CoA (n-C18:1CoA) <=> trans-Octadec-2-enoyl-CoA  (cytoplasm)
   Genes: SAP1_RS08920 or SAP1_RS22615 or SAP1_RS34750 or SAP1_RS11750 or SAP1_RS10095 or SAP1_RS14965

44. 3-hydroxyacyl-CoA dehydratase (3-hydroxyoctadecanoyl-CoA), EC 4.2.1.134, 4.2.1.17
   (S)-3-Hydroxyoctadecanoyl-CoA <=> trans-Octadec-2-enoyl-CoA + H2O  (cytoplasm)
   Genes: SAP1_RS08920 or SAP1_RS22615 or SAP1_RS34750 or SAP1_RS11750 or SAP1_RS10095 or SAP1_RS14965

45. 3-hydroxyacyl-CoA dehydrogenase (3-oxooctadecanoyl-CoA), EC 1.1.1.35
   NADH + 3-Oxooctadecanoyl-CoA + H+ <=> NAD+ + (S)-3-Hydroxyoctadecanoyl-CoA  (cytoplasm)
   Genes: SAP1_RS08920 or SAP1_RS22615 or SAP1_RS34750 or SAP1_RS11750 or SAP1_RS10095 or SAP1_RS14965